One subsystem of 1382925.3 (emmamglass/PATHGENN), a genome-scale metabolic model of Helicobacter pylori oki673: 6 reactions and 6 genes.
The model file names no subsystems; reactions are grouped by the subsystem or pathway that their identifiers have in BiGG, VMH, KEGG or MetaCyc, so a group may be only a fragment of its pathway.
Gene identifiers with a prefix, such as crx:CRECT_1183, appear to be sequence matches in KEGG and can belong to other species.

reaction | equation | compartment | EC | gene rule | PMID
2-hydroxy-6-ketononotrienedioate hydrolase | 2-Hydroxy-6-ketononatrienedioate + H2O → H+ + Fumarate + Oxopent-4-enoate | cytosol | 3.7.1.-, 3.7.1.14 | crx:CRECT_1183 | -
2-oxopent-4-enoate hydratase | Oxopent-4-enoate + H2O ⇌ 4-Hydroxy-2-oxovalerate | cytosol | 4.2.1.80 | ebw:BWG_0239 | -
2-Hydroxy-6-Oxonona-2,4-Diene-1,9-Dioate Succinylhydrolase | 2-Hydroxy-6-oxonona-2,4-diene-1,9-dioate + H2O → Succinate + H+ + Oxopent-4-enoate | cytosol | 3.7.1.-, 3.7.1.14 | crx:CRECT_1183 | -
Phenylalanine Transaminase | L-Glutamate + Phenylpyruvate ⇌ 2-Oxoglutarate + L-Phenylalanine | cytosol | 2.6.1.1, 2.6.1.5, 2.6.1.57 | hpyg:HPOKI673_03410 | -
2-phenylacetamide amidohydrolase | 2-Phenylacetamide + H2O + H+ ⇌ NH3 + PACT | cytosol | 3.5.1.4 | hpj:jhp_0279 | -
Phenylacetate-Coa Ligase | CoA + PACT + ATP → Phenylacetyl-CoA + PPi + AMP + 2 H+ | cytosol | 6.2.1.30 | dwd:DSCW_47150 or dalk:DSCA_28400 | -

Genes: dwd:DSCW_47150, dalk:DSCA_28400, ebw:BWG_0239, crx:CRECT_1183, hpyg:HPOKI673_03410, hpj:jhp_0279

Subsystem: Phenylalanine metabolism